Purine metabolism in Psychrobacter sp.
Subsystem of Psychrobacter_sp__A36_bc80__testmultiplegenomes_RAST_fbamodel_SEED_model (TheMEMOLab/SalmonMicrobialGenomeAtlas_SMGA), a genome-scale metabolic model of Psychrobacter sp.. It holds 62 reactions and 76 genes.
The model file names no subsystems; reactions are grouped by the subsystem or pathway that their identifiers have in BiGG, VMH, KEGG or MetaCyc, so a group may be only a fragment of its pathway.

reaction | equation | compartment | EC | gene rule | PMID
ATP:AMP phosphotransferase | ATP + AMP + H+ <-> 2 ADP | cytosol_0 | 2.7.4.3 | Psychrobacter_sp._A36_bc80__testmultiplegenomes.RAST.CDS.3346 | -
ATP:sulfate adenylyltransferase | ATP + Sulfate <-> PPi + APS | cytosol_0 | 2.7.7.4 | Psychrobacter_sp._A36_bc80__testmultiplegenomes.RAST.CDS.495 or Psychrobacter_sp._A36_bc80__testmultiplegenomes.RAST.CDS.494 or Psychrobacter_sp._A36_bc80__testmultiplegenomes.RAST.CDS.2651 | -
ATP:adenylylsulfate 3'-phosphotransferase | ATP + APS -> ADP + 3-phosphoadenylylsulfate + H+ | cytosol_0 | 2.7.1.25 | Psychrobacter_sp._A36_bc80__testmultiplegenomes.RAST.CDS.468 or Psychrobacter_sp._A36_bc80__testmultiplegenomes.RAST.CDS.469 | -
hypoxanthine NAD plus oxidoreductase | H2O + NAD + HYXN <-> NADH + H+ + XAN | cytosol_0 | 1.17.1.4 | (Psychrobacter_sp._A36_bc80__testmultiplegenomes.RAST.CDS.2308 or Psychrobacter_sp._A36_bc80__testmultiplegenomes.RAST.CDS.2309) or (Psychrobacter_sp._A36_bc80__testmultiplegenomes.RAST.CDS.1625 or Psychrobacter_sp._A36_bc80__testmultiplegenomes.RAST.CDS.1626) or (Psychrobacter_sp._A36_bc80__testmultiplegenomes.RAST.CDS.2307 or Psychrobacter_sp._A36_bc80__testmultiplegenomes.RAST.CDS.2306) or (Psychrobacter_sp._A36_bc80__testmultiplegenomes.RAST.CDS.2306 or Psychrobacter_sp._A36_bc80__testmultiplegenomes.RAST.CDS.2307) | -
xanthine:NAD+ oxidoreductase | H2O + NAD + XAN -> NADH + H+ + Urate | cytosol_0 | 1.1.1.204, 1.17.1.4 | (Psychrobacter_sp._A36_bc80__testmultiplegenomes.RAST.CDS.1625 or Psychrobacter_sp._A36_bc80__testmultiplegenomes.RAST.CDS.1626) or ((Psychrobacter_sp._A36_bc80__testmultiplegenomes.RAST.CDS.2309 or Psychrobacter_sp._A36_bc80__testmultiplegenomes.RAST.CDS.2308) and (Psychrobacter_sp._A36_bc80__testmultiplegenomes.RAST.CDS.2307 or Psychrobacter_sp._A36_bc80__testmultiplegenomes.RAST.CDS.2306) and (Psychrobacter_sp._A36_bc80__testmultiplegenomes.RAST.CDS.2307 or Psychrobacter_sp._A36_bc80__testmultiplegenomes.RAST.CDS.2306)) | -
XTP pyrophosphohydrolase | H2O + XTP -> PPi + 2 H+ + XMP | cytosol_0 | 3.6.1.-, 3.6.1.19, 3.6.1.66 | Psychrobacter_sp._A36_bc80__testmultiplegenomes.RAST.CDS.1208 | -
Xanthosine-5'-phosphate:L-glutamine amido-ligase (AMP-forming) | H2O + ATP + L-Glutamine + XMP -> PPi + AMP + L-Glutamate + 3 H+ + GMP | cytosol_0 | 6.3.5.2 | (Psychrobacter_sp._A36_bc80__testmultiplegenomes.RAST.CDS.673 or Psychrobacter_sp._A36_bc80__testmultiplegenomes.RAST.CDS.672) or (Psychrobacter_sp._A36_bc80__testmultiplegenomes.RAST.CDS.673 or Psychrobacter_sp._A36_bc80__testmultiplegenomes.RAST.CDS.672) | -
Guanosine 5'-monophosphate phosphohydrolase | H2O + GMP -> Phosphate + Guanosine | cytosol_0 | 3.1.3.5 | (Psychrobacter_sp._A36_bc80__testmultiplegenomes.RAST.CDS.1815 or Psychrobacter_sp._A36_bc80__testmultiplegenomes.RAST.CDS.1816) or Psychrobacter_sp._A36_bc80__testmultiplegenomes.RAST.CDS.1174 or Psychrobacter_sp._A36_bc80__testmultiplegenomes.RAST.CDS.363 | -
ATP GMP phosphotransferase | ATP + H+ + GMP <-> ADP + GDP | cytosol_0 | 2.7.4.8 | Psychrobacter_sp._A36_bc80__testmultiplegenomes.RAST.CDS.1532 | -
Xanthosine 5'-phosphate phosphohydrolase | H2O + XMP -> Phosphate + Xanthosine | cytosol_0 | 3.1.3.5 | (Psychrobacter_sp._A36_bc80__testmultiplegenomes.RAST.CDS.1815 or Psychrobacter_sp._A36_bc80__testmultiplegenomes.RAST.CDS.1816) or Psychrobacter_sp._A36_bc80__testmultiplegenomes.RAST.CDS.1174 or Psychrobacter_sp._A36_bc80__testmultiplegenomes.RAST.CDS.363 | -
IMP:NAD+ oxidoreductase | H2O + NAD + IMP <-> NADH + H+ + XMP | cytosol_0 | 1.1.1.205 | Psychrobacter_sp._A36_bc80__testmultiplegenomes.RAST.CDS.2892 | -
guanosine 3 5 bisdiphosphate 3 diphosphohydrolase | H2O + Guanosine 3',5'-bis(diphosphate) -> PPi + GDP | cytosol_0 | 3.1.7.2 | Psychrobacter_sp._A36_bc80__testmultiplegenomes.RAST.CDS.1529 | -
ATP GDP phosphotransferase | ATP + GDP <-> ADP + GTP | cytosol_0 | 2.7.4.6 | Psychrobacter_sp._A36_bc80__testmultiplegenomes.RAST.CDS.1801 | -
Adenosine 5'-monophosphate phosphohydrolase | H2O + AMP -> Phosphate + Adenosine | cytosol_0 | 3.1.3.5 | (Psychrobacter_sp._A36_bc80__testmultiplegenomes.RAST.CDS.1815 or Psychrobacter_sp._A36_bc80__testmultiplegenomes.RAST.CDS.1816) or Psychrobacter_sp._A36_bc80__testmultiplegenomes.RAST.CDS.1174 | -
Adenosine aminohydrolase | H2O + H+ + Adenosine -> NH3 + Inosine | cytosol_0 | 3.5.4.4 | Psychrobacter_sp._A36_bc80__testmultiplegenomes.RAST.CDS.3834 or Psychrobacter_sp._A36_bc80__testmultiplegenomes.RAST.CDS.3835 | -
ATP:adenosine 5'-phosphotransferase | ATP + Adenosine -> AMP + H+ + ADP | cytosol_0 | 2.7.1.20, 2.7.1.74 | unknown gene | -
P1 P4 bis5 adenosyl tetraphosphate nucleotidebisphosphohydrolase | H2O + AppppA -> 2 ADP | cytosol_0 | 3.6.1.41 | Psychrobacter_sp._A36_bc80__testmultiplegenomes.RAST.CDS.2771 | -
ATP IDP phosphotransferase | ATP + IDP <-> ADP + ITP | cytosol_0 | 2.7.4.6 | Psychrobacter_sp._A36_bc80__testmultiplegenomes.RAST.CDS.1801 | -
Inosine 5'-triphosphate pyrophosphohydrolase | H2O + ITP -> PPi + 2 H+ + IMP | cytosol_0 | 3.6.1.-, 3.6.1.19, 3.6.1.8 | Psychrobacter_sp._A36_bc80__testmultiplegenomes.RAST.CDS.1208 | -
IMP:L-aspartate ligase (GDP-forming) | GTP + L-Aspartate + IMP -> Phosphate + GDP + 2 H+ + Adenylosuccinate | cytosol_0 | 6.3.4.4 | Psychrobacter_sp._A36_bc80__testmultiplegenomes.RAST.CDS.1798 | -
N6 1 2 dicarboxyethylAMP AMP lyase fumarate forming | Adenylosuccinate <-> AMP + Fumarate | cytosol_0 | 4.3.2.2 | Psychrobacter_sp._A36_bc80__testmultiplegenomes.RAST.CDS.2317 or Psychrobacter_sp._A36_bc80__testmultiplegenomes.RAST.CDS.2317 | -
1 5 Phosphoribosyl 5 amino 4 N succinocarboxamide imidazole AMP lyase | SAICAR <-> H+ + Fumarate + AICAR | cytosol_0 | 4.3.2.2 | Psychrobacter_sp._A36_bc80__testmultiplegenomes.RAST.CDS.2317 | -
1 5 Phosphoribosyl 5 amino 4 imidazolecarboxamide pyrophosphate phosphoribosyltransferase | PPi + H+ + AICAR <-> PRPP + 5-Amino-4-imidazolecarboxyamide | cytosol_0 | 2.4.2.7 | Psychrobacter_sp._A36_bc80__testmultiplegenomes.RAST.CDS.2412 or Psychrobacter_sp._A36_bc80__testmultiplegenomes.RAST.CDS.2411 | -
IMP diphosphate phospho D ribosyltransferase | PRPP + HYXN -> PPi + H+ + IMP | cytosol_0 | 2.4.2.8 | Psychrobacter_sp._A36_bc80__testmultiplegenomes.RAST.CDS.2560 | -
Inosine 5'-monophosphate phosphohydrolase | H2O + IMP -> Phosphate + Inosine | cytosol_0 | 3.1.3.5, 3.1.3.99 | (Psychrobacter_sp._A36_bc80__testmultiplegenomes.RAST.CDS.1816 or Psychrobacter_sp._A36_bc80__testmultiplegenomes.RAST.CDS.1815) or Psychrobacter_sp._A36_bc80__testmultiplegenomes.RAST.CDS.1174 or Psychrobacter_sp._A36_bc80__testmultiplegenomes.RAST.CDS.363 | -
IMP 1,2-hydrolase (decyclizing) | H2O + IMP <-> FAICAR | cytosol_0 | 2.1.2.3, 3.5.4.10 | Psychrobacter_sp._A36_bc80__testmultiplegenomes.RAST.CDS.2008 | -
10 Formyltetrahydrofolate 5 phosphoribosyl 5 amino 4 imidazolecarboxamide formyltransferase | 10-Formyltetrahydrofolate + AICAR <-> Tetrahydrofolate + FAICAR | cytosol_0 | 2.1.2.3 | Psychrobacter_sp._A36_bc80__testmultiplegenomes.RAST.CDS.2008 | -
10 Formyltetrahydrofolate 5 phosphoribosylglycinamide formyltransferase | 10-Formyltetrahydrofolate + GAR <-> H+ + Tetrahydrofolate + N-Formyl-GAR | cytosol_0 | 2.1.2.2 | Psychrobacter_sp._A36_bc80__testmultiplegenomes.RAST.CDS.1746 | -
5 Phosphoribosylformylglycinamide L glutamine amido ligase ADP forming | H2O + ATP + L-Glutamine + N-Formyl-GAR -> ADP + Phosphate + L-Glutamate + H+ + 5'-Phosphoribosylformylglycinamidine | cytosol_0 | 6.3.5.3 | (Psychrobacter_sp._A36_bc80__testmultiplegenomes.RAST.CDS.303 or Psychrobacter_sp._A36_bc80__testmultiplegenomes.RAST.CDS.308 or Psychrobacter_sp._A36_bc80__testmultiplegenomes.RAST.CDS.307 or Psychrobacter_sp._A36_bc80__testmultiplegenomes.RAST.CDS.306) and (Psychrobacter_sp._A36_bc80__testmultiplegenomes.RAST.CDS.306 or Psychrobacter_sp._A36_bc80__testmultiplegenomes.RAST.CDS.307 or Psychrobacter_sp._A36_bc80__testmultiplegenomes.RAST.CDS.308 or Psychrobacter_sp._A36_bc80__testmultiplegenomes.RAST.CDS.303) | -
2 Formamido N1 5 phosphoribosylacetamidine cyclo ligase ADP forming | ATP + 5'-Phosphoribosylformylglycinamidine -> ADP + Phosphate + H+ + AIR | cytosol_0 | 6.3.3.1 | Psychrobacter_sp._A36_bc80__testmultiplegenomes.RAST.CDS.1747 | -
5 amino 1 5 phospho D ribosylimidazole carbon dioxide ligase ADP forming | ATP + H2CO3 + AIR -> ADP + Phosphate + H+ + 5-phosphoribosyl-5-carboxyaminoimidazole | cytosol_0 | 6.3.4.18 | Psychrobacter_sp._A36_bc80__testmultiplegenomes.RAST.CDS.164 or Psychrobacter_sp._A36_bc80__testmultiplegenomes.RAST.CDS.165 | -
5-carboxyamino-1-(5-phospho-D-ribosyl)imidazole carboxymutase | 5-phosphoribosyl-5-carboxyaminoimidazole <-> 5'-Phosphoribosyl-4-carboxy-5-aminoimidazole | cytosol_0 | 5.4.99.18 | Psychrobacter_sp._A36_bc80__testmultiplegenomes.RAST.CDS.163 | -
1 5 Phosphoribosyl 5 amino 4 carboxyimidazole L aspartate ligase ADP forming | ATP + L-Aspartate + 5'-Phosphoribosyl-4-carboxy-5-aminoimidazole -> ADP + Phosphate + H+ + SAICAR | cytosol_0 | 6.3.2.6 | Psychrobacter_sp._A36_bc80__testmultiplegenomes.RAST.CDS.390 | -
AMP diphosphate phospho D ribosyltransferase | PRPP + Adenine -> PPi + AMP + H+ | cytosol_0 | 2.4.2.7, 2.4.2.8 | Psychrobacter_sp._A36_bc80__testmultiplegenomes.RAST.CDS.2412 or Psychrobacter_sp._A36_bc80__testmultiplegenomes.RAST.CDS.2411 | -
5 phosphoribosylamine diphosphate phospho alpha D ribosyltransferase glutamate amidating | H2O + L-Glutamine + PRPP -> PPi + L-Glutamate + H+ + 5-Phosphoribosylamine | cytosol_0 | 2.4.2.14 | Psychrobacter_sp._A36_bc80__testmultiplegenomes.RAST.CDS.2255 or Psychrobacter_sp._A36_bc80__testmultiplegenomes.RAST.CDS.2256 | -
5-Phospho-D-ribosylamine:glycine ligase (ADP-forming) | ATP + Glycine + 5-Phosphoribosylamine -> ADP + Phosphate + H+ + GAR | cytosol_0 | 6.3.4.13 | Psychrobacter_sp._A36_bc80__testmultiplegenomes.RAST.CDS.2674 or Psychrobacter_sp._A36_bc80__testmultiplegenomes.RAST.CDS.2672 or Psychrobacter_sp._A36_bc80__testmultiplegenomes.RAST.CDS.2673 | -
GMP diphosphate 5 phospho alpha D ribosyltransferase | PRPP + Guanine -> PPi + H+ + GMP | cytosol_0 | 2.4.2.22, 2.4.2.7, 2.4.2.8 | Psychrobacter_sp._A36_bc80__testmultiplegenomes.RAST.CDS.2560 | -
ADPribose ribophosphohydrolase | H2O + ADPribose -> AMP + 2 H+ + ribose-5-phosphate | cytosol_0 | 3.6.1.-, 3.6.1.13, 3.6.1.21 | Psychrobacter_sp._A36_bc80__testmultiplegenomes.RAST.CDS.1250 or Psychrobacter_sp._A36_bc80__testmultiplegenomes.RAST.CDS.1249 | -
2 Deoxyadenosine 5 diphosphate oxidized thioredoxin 2 oxidoreductase | ADP + trdrd -> H2O + dADP + trdox | cytosol_0 | 1.17.4.1 | (Psychrobacter_sp._A36_bc80__testmultiplegenomes.RAST.CDS.2273 or Psychrobacter_sp._A36_bc80__testmultiplegenomes.RAST.CDS.2274) or Psychrobacter_sp._A36_bc80__testmultiplegenomes.RAST.CDS.2279 | -
ATP dAMP phosphotransferase | ATP + H+ + dAMP <-> ADP + dADP | cytosol_0 | 2.7.4.11, 2.7.4.3 | Psychrobacter_sp._A36_bc80__testmultiplegenomes.RAST.CDS.3346 | -
ATP dADP phosphotransferase | ATP + dADP <-> ADP + dATP | cytosol_0 | 2.7.4.6 | Psychrobacter_sp._A36_bc80__testmultiplegenomes.RAST.CDS.1801 | -
ATP GTP 3 diphosphotransferase | ATP + GTP -> AMP + 2 H+ + Guanosine 5'-triphosphate,3'-diphosphate | cytosol_0 | 2.7.6.5 | (Psychrobacter_sp._A36_bc80__testmultiplegenomes.RAST.CDS.40 or Psychrobacter_sp._A36_bc80__testmultiplegenomes.RAST.CDS.42 or Psychrobacter_sp._A36_bc80__testmultiplegenomes.RAST.CDS.41) or Psychrobacter_sp._A36_bc80__testmultiplegenomes.RAST.CDS.1529 | -
ATP diphosphate lyase cyclizing 3 5 cyclic AMP forming | ATP -> PPi + H+ + cAMP | cytosol_0 | 4.6.1.1 | Psychrobacter_sp._A36_bc80__testmultiplegenomes.RAST.CDS.1739 | -
Adenosine 3',5'-phosphate 5'-nucleotidohydrolase | H2O + cAMP <-> AMP + H+ | cytosol_0 | 3.1.4.17, 3.1.4.53 | Psychrobacter_sp._A36_bc80__testmultiplegenomes.RAST.CDS.997 | -
S ureidoglycolate urea lyase glyoxylate forming | Ureidoglycolate <-> Glyoxalate + Urea | cytosol_0 | 4.3.2.3 | Psychrobacter_sp._A36_bc80__testmultiplegenomes.RAST.CDS.1660 | -
Urea amidohydrolase | H2O + 2 H+ + Urea -> CO2 + 2 NH3 | cytosol_0 | 3.5.1.5 | (Psychrobacter_sp._A36_bc80__testmultiplegenomes.RAST.CDS.2489 and (Psychrobacter_sp._A36_bc80__testmultiplegenomes.RAST.CDS.2482 or Psychrobacter_sp._A36_bc80__testmultiplegenomes.RAST.CDS.2481) and Psychrobacter_sp._A36_bc80__testmultiplegenomes.RAST.CDS.2483 and Psychrobacter_sp._A36_bc80__testmultiplegenomes.RAST.CDS.2484) or (Psychrobacter_sp._A36_bc80__testmultiplegenomes.RAST.CDS.2486 and Psychrobacter_sp._A36_bc80__testmultiplegenomes.RAST.CDS.2487 and Psychrobacter_sp._A36_bc80__testmultiplegenomes.RAST.CDS.2485) | -
GTP phosphohydrolase (vesicle-releasing) | H2O + GTP -> Phosphate + GDP + H+ | cytosol_0 | 3.6.1.15, 3.6.1.5, 3.6.5.1 | Psychrobacter_sp._A36_bc80__testmultiplegenomes.RAST.CDS.3341 or Psychrobacter_sp._A36_bc80__testmultiplegenomes.RAST.CDS.3340 or Psychrobacter_sp._A36_bc80__testmultiplegenomes.RAST.CDS.3339 | -
2'-Deoxyadenosine 5'-monophosphate phosphohydrolase | H2O + dAMP -> Phosphate + Deoxyadenosine | cytosol_0 | 3.1.3.5 | Psychrobacter_sp._A36_bc80__testmultiplegenomes.RAST.CDS.1174 or (Psychrobacter_sp._A36_bc80__testmultiplegenomes.RAST.CDS.1815 or Psychrobacter_sp._A36_bc80__testmultiplegenomes.RAST.CDS.1816) or Psychrobacter_sp._A36_bc80__testmultiplegenomes.RAST.CDS.363 | -
Deoxyadenosine aminohydrolase | H2O + H+ + Deoxyadenosine -> NH3 + Deoxyinosine | cytosol_0 | 3.5.4.4 | Psychrobacter_sp._A36_bc80__testmultiplegenomes.RAST.CDS.3835 or Psychrobacter_sp._A36_bc80__testmultiplegenomes.RAST.CDS.3834 | -
GTP diphosphohydrolase diphosphate forming | H2O + GTP -> PPi + 2 H+ + GMP | cytosol_0 | 3.6.1.19, 3.6.1.8 | Psychrobacter_sp._A36_bc80__testmultiplegenomes.RAST.CDS.456 | -
2 Deoxyguanosine 5 diphosphate oxidized thioredoxin 2 oxidoreductase | GDP + trdrd -> H2O + dGDP + trdox | cytosol_0 | 1.17.4.1 | Psychrobacter_sp._A36_bc80__testmultiplegenomes.RAST.CDS.1116 or (Psychrobacter_sp._A36_bc80__testmultiplegenomes.RAST.CDS.2274 or Psychrobacter_sp._A36_bc80__testmultiplegenomes.RAST.CDS.2273) or Psychrobacter_sp._A36_bc80__testmultiplegenomes.RAST.CDS.2279 | -
ATP:(d)GMP phosphotransferase | ATP + H+ + dGMP <-> ADP + dGDP | cytosol_0 | 2.7.4.12, 2.7.4.8 | Psychrobacter_sp._A36_bc80__testmultiplegenomes.RAST.CDS.1532 | -
ATP dGDP phosphotransferase | ATP + dGDP <-> ADP + dGTP | cytosol_0 | 2.7.4.6 | Psychrobacter_sp._A36_bc80__testmultiplegenomes.RAST.CDS.1801 | -
2 Deoxyguanosine 5 triphosphate diphosphohydrolase | H2O + dGTP -> PPi + 2 H+ + dGMP | cytosol_0 | 3.6.1.-, 3.6.1.19 | Psychrobacter_sp._A36_bc80__testmultiplegenomes.RAST.CDS.456 | -
2'-Deoxyguanosine 5'-monophosphate phosphohydrolase | H2O + dGMP -> Phosphate + Deoxyguanosine | cytosol_0 | 3.1.3.5 | Psychrobacter_sp._A36_bc80__testmultiplegenomes.RAST.CDS.363 or (Psychrobacter_sp._A36_bc80__testmultiplegenomes.RAST.CDS.1816 or Psychrobacter_sp._A36_bc80__testmultiplegenomes.RAST.CDS.1815) or Psychrobacter_sp._A36_bc80__testmultiplegenomes.RAST.CDS.1174 | -
ATP diphosphohydrolase diphosphate forming | H2O + ATP -> PPi + AMP + 2 H+ | cytosol_0 | 3.6.1.8 | Psychrobacter_sp._A36_bc80__testmultiplegenomes.RAST.CDS.456 | -
5-Hydroxyisourate amidohydrolase | H2O + 5-Hydroxyisourate -> H+ + 5-Hydroxy-2-oxo-4-ureido-2,5-dihydro-1H-imidazole-5-carboxylate | cytosol_0 | 3.5.2.17 | Psychrobacter_sp._A36_bc80__testmultiplegenomes.RAST.CDS.1664 | -
rxn04457 | 5-Hydroxy-2-oxo-4-ureido-2,5-dihydro-1H-imidazole-5-carboxylate -> CO2 + (R)-Allantoin | cytosol_0 | - | unknown gene | -
5-hydroxy-2-oxo-4-ureido-2,5-dihydro-1H-imidazole-5-carboxylate carboxy-lyase [(S)-allantoin-forming] | H+ + 5-Hydroxy-2-oxo-4-ureido-2,5-dihydro-1H-imidazole-5-carboxylate -> CO2 + (S)-(+)-allantoin | cytosol_0 | 4.1.1.97 | Psychrobacter_sp._A36_bc80__testmultiplegenomes.RAST.CDS.1665 | -
Guanine aminohydrolase | H2O + H+ + Guanine -> NH3 + XAN | cytosol_0 | 3.5.4.3 | Psychrobacter_sp._A36_bc80__testmultiplegenomes.RAST.CDS.2311 or Psychrobacter_sp._A36_bc80__testmultiplegenomes.RAST.CDS.1129 or Psychrobacter_sp._A36_bc80__testmultiplegenomes.RAST.CDS.2312 | -
ATP dIDP phosphotransferase | ATP + dIDP <-> ADP + dITP | cytosol_0 | 2.7.4.6 | Psychrobacter_sp._A36_bc80__testmultiplegenomes.RAST.CDS.1801 | -
2'-Deoxyinosine-5'-triphosphate pyrophosphohydrolase | H2O + dITP -> PPi + 2 H+ + dIMP | cytosol_0 | 3.6.1.-, 3.6.1.19 | Psychrobacter_sp._A36_bc80__testmultiplegenomes.RAST.CDS.1208 | -